Model Exported from COBRA Toolbox (emilpaulitz/PCM): MetaCyc:assimilatory sulfate reduction II
Organism: an organism or community that the file does not name
3 reactions and 5 genes.

1. APS reductase, EC 1.8.4.9
   2 Glutathione + Adenosine 5-phosphosulfate → Adenosine 5-monophosphate + 2 H+, proton + Sulfite + Glutathione disulfide  (chloroplast)

2. ATP sulfurylase, EC 2.7.7.4
   Adenosine 5-triphosphate + Sulfate + H+, proton → Diphosphate, Pyrophosphate + Adenosine 5-phosphosulfate  (chloroplast)
   Genes: LOC112273519 or LOC112276214

3. SO3 reductase, EC 1.8.7.1
   7 H+, proton + Sulfite + 6 Reduced ferredoxin → 3 H2O, water + 6 Oxidized ferredoxin + Hydrosulfide  (chloroplast)
   Genes: LOC112278854 or LOC112278915 or LOC112280391

Genes: LOC112273519, LOC112276214, LOC112278854, LOC112278915, LOC112280391